Cholesterol biosynthesis 1 (Bloch pathway) in Homo sapiens
Subsystem of blankName (saracardoso/Metabolic_Models), a genome-scale metabolic model of Homo sapiens. It holds 27 reactions and 21 genes.

- 2 H+ + HMG-CoA + 2 NADPH => (R)-mevalonate + CoA + 2 NADP+ in the cytosol. MAR01440 (EC 1.1.1.34), encoded by HMGCR. PMID 10698924, 11108725, 12454262, 3745272, 3883347.
- (R)-mevalonate + ATP => (R)-5-phosphomevalonate + ADP + H+ in the cytosol. MAR01445 (EC 2.7.1.36), encoded by MVK. PMID 1377680, 14730012, 11108725, 11111075, 12121718, 14730012, 17180682, 7904598.
- (R)-5-diphosphomevalonate + ADP <=> (R)-5-phosphomevalonate + ATP in the cytosol. MAR01448 (EC 2.7.4.2), encoded by PMVK. PMID 16519518, 14729858, 10191291, 11108725, 12121718, 14729858, 17180682, 8663599.
- isopentenyl-pPP => dimethylallyl-PP in the cytosol. MAR01454 (EC 5.3.3.2), encoded by IDI1 or IDI2. PMID 8806705, 11108725, 12121718, 17180682, 8806705.
- PPi + presqualene-PP <=> 2 farnesyl-PP in the cytosol. MAR01465 (EC 2.5.1.21), encoded by FDFT1. PMID 10896663, 11108725, 1527001, 17180682, 7864626, 8509416.
- H+ + NADPH + presqualene-PP => NADP+ + PPi + squalene in the cytosol. MAR01467 (EC 2.5.1.21), encoded by FDFT1. PMID 10896663, 10449533, 1527001, 7864626, 8509416.
- H+ + NADPH + O2 + squalene => H2O + NADP+ + squalene 2,3-oxide in the cytosol. MAR01470 (EC 1.14.13.132), encoded by SQLE. PMID 10666321, 10484604, 10666321, 11108725, 7946524, 8993542.
- squalene 2,3-oxide => lanosterol in the cytosol. MAR01473 (EC 5.4.99.7), encoded by LSS. PMID 8593458, 5918048, 10484604, 11108725, 7639730, 7946524, 8993542.
- H+ + lanosterol + NADPH + O2 => 4,4-dimethyl-14alpha-hydroxymethyl-5alpha-cholesta-8,24-dien-3beta-ol + H2O + NADP+ in the cytosol. MAR01477 (EC 1.14.13.70), encoded by CYP51A1.
- 4,4-dimethyl-14alpha-hydroxymethyl-5alpha-cholesta-8,24-dien-3beta-ol + H+ + NADPH + O2 => 4,4-dimethyl-14alpha-formyl-5alpha-cholesta-8,24-dien-3beta-ol + 2 H2O + NADP+ in the cytosol. MAR01478 (EC 1.14.13.70), encoded by CYP51A1.
- 4,4-dimethyl-14alpha-formyl-5alpha-cholesta-8,24-dien-3beta-ol + NADPH + O2 => 4,4-dimethyl-5alpha-cholesta-8,14,24-trien-3beta-ol + formate + H2O + NADP+ in the cytosol. MAR01479 (EC 1.14.13.70), encoded by CYP51A1. PMID 11111101.
- 4,4-dimethyl-5alpha-cholesta-8,14,24-trien-3beta-ol + H+ + NADPH => 14-demethyllanosterol + NADP+ in the cytosol. MAR01484 (EC 1.3.1.70), encoded by LBR or TM7SF2. PMID 16784888, 11969204, 7946524.
- 14-demethyllanosterol + H+ + NADPH + O2 => 4alpha-hydroxymethyl-4beta-methyl-5alpha-cholesta-8,24-dien-3beta-ol + H2O + NADP+ in the cytosol. MAR01490 (EC 1.14.13.72), encoded by MSMO1 or FAXDC2.
- 4alpha-hydroxymethyl-4beta-methyl-5alpha-cholesta-8,24-dien-3beta-ol + H+ + NADPH + O2 => 4alpha-formyl-4beta-methyl-5alpha-cholesta-8,24-dien-3beta-ol + 2 H2O + NADP+ in the cytosol. MAR01493 (EC 1.14.13.72), encoded by MSMO1 or FAXDC2.
- 4alpha-formyl-4beta-methyl-5alpha-cholesta-8,24-dien-3beta-ol + H+ + NADPH + O2 => 4alpha-carboxy-4beta-methyl-5alpha-cholesta-8,24-dien-3beta-ol + H2O + NADP+ in the cytosol. MAR01494 (EC 1.14.13.72), encoded by MSMO1 or FAXDC2.
- 4alpha-carboxy-4beta-methyl-5alpha-cholesta-8,24-dien-3beta-ol + NADP+ => 3-keto-4-methylzymosterol + CO2 + H+ + NADPH in the cytosol. MAR01495 (EC 1.1.1.170), encoded by NSDHL or MAGEA2B or MAGEA2. PMID 10369263, 11969204, 12837764, 14506130, 7946524.
- 3-keto-4-methylzymosterol + 3 H+ + NADP+ <=> 4alpha-methylzymosterol + NADPH in the cytosol. MAR01500 (EC 1.1.1.270), encoded by HSD17B7. PMID 11969204, 10544267, 12732193, 12829805.
- 4alpha-methylzymosterol + H+ + NADPH + O2 => 4alpha-hydroxymethyl-5alpha-cholesta-8,24-dien-3beta-ol + H2O + NADP+ in the cytosol. MAR01502 (EC 1.14.13.72), encoded by MSMO1 or FAXDC2.
- 4alpha-hydroxymethyl-5alpha-cholesta-8,24-dien-3beta-ol + H+ + NADPH + O2 => 4alpha-formyl-5alpha-cholesta-8,24-dien-3beta-ol + 2 H2O + NADP+ in the cytosol. MAR01503 (EC 1.14.13.72), encoded by MSMO1 or FAXDC2.
- 4alpha-formyl-5alpha-cholesta-8,24-dien-3beta-ol + H+ + NADPH + O2 => 4alpha-carboxy-5alpha-cholesta-8,24-dien-3beta-ol + H2O + NADP+ in the cytosol. MAR01504 (EC 1.14.13.72), encoded by MSMO1 or FAXDC2.
- 4alpha-carboxy-5alpha-cholesta-8,24-dien-3beta-ol + NADP+ => 5alpha-cholesta-8,24-dien-3-one + CO2 + H+ + NADPH in the cytosol. MAR01505 (EC 1.1.1.170), encoded by NSDHL. PMID 14506130.
- 5alpha-cholesta-8,24-dien-3-one + H+ + NADPH => NADP+ + zymosterol in the cytosol. MAR01509 (EC 1.1.1.270), encoded by HSD17B7. PMID 11969204.
- zymosterol => 5alpha-cholesta-7,24-dien-3beta-ol in the cytosol. MAR01512 (EC 5.3.3.5), encoded by EBP. PMID 10391218, 10391219, 12133002, 2422166, 7946524.
- 5alpha-cholesta-7,24-dien-3beta-ol + H+ + NADPH + O2 => 7-dehydrodesmosterol + 2 H2O + NADP+ in the cytosol. MAR01516 (EC 1.14.21.6), encoded by SC5D. PMID 12189593, 12812989, 11969204.
- 7-dehydrodesmosterol + H+ + NADPH => desmosterol + NADP+ in the cytosol. MAR01519 (EC 1.3.1.21), encoded by DHCR7. PMID 9465114, 15670717, 9465114, 11111101.
- desmosterol + H+ + NADPH => cholesterol + NADP+ in the cytosol. MAR01526 (EC 1.3.1.72), encoded by DHCR24. PMID 11519011, 15670717, 7946524, 9465114. Closed in the default model.
- 4alpha-carboxy-4beta-methyl-5alpha-cholesta-8,24-dien-3beta-ol + NAD+ => 3-keto-4-methylzymosterol + CO2 + H+ + NADH in the cytosol. MAR01496 (EC 1.1.1.170), encoded by NSDHL. PMID 14506130, 10369263, 11969204, 12837764, 14506130, 7946524.

Genes: HMGCR, MVK, PMVK, IDI1, IDI2, FDFT1, SQLE, LSS, CYP51A1, LBR, TM7SF2, MSMO1, FAXDC2, NSDHL, MAGEA2B, MAGEA2, HSD17B7, EBP, SC5D, DHCR7, DHCR24